One subsystem of Lactobacillus plantarum strain Nizo2830 (Tjmoutinho/Lactobacillus), a genome-scale metabolic model of Lactiplantibacillus plantarum: 3 reactions and 6 genes.
The model file names no subsystems; reactions are grouped by the subsystem or pathway that their identifiers have in BiGG, VMH, KEGG or MetaCyc, so a group may be only a fragment of its pathway.

1. ATP:acetate phosphotransferase, EC 2.7.2.1, 2.7.2.15
   ATP + Acetate <-> ADP + Acetylphosphate  (cytosol)
   Genes: 1590_._213_._peg_._1309 or 1590_._213_._peg_._2292 or 1590_._213_._peg_._2853

2. acetyl-CoA:phosphate acetyltransferase, EC 2.3.1.8
   Phosphate + Acetyl-CoA <-> CoA + Acetylphosphate  (cytosol)
   Genes: 1590_._213_._peg_._893

3. L-arginine:taurine amidinotransferase, EC 2.1.4.1
   L-Arginine + Taurine <-> Ornithine + Taurocyamine  (cytosol)
   Genes: 1590_._213_._peg_._1077 or 1590_._213_._peg_._1952

Subsystem: Taurine and hypotaurine metabolism